PlantCoreMetabolism v1.3.0 (cropsinsilico/ODE_FBA_Photosynthesis2021): formaldehydeoxidationV(tetrahydrofolatepathway)
Organism: an organism or community that the file does not name
3 reactions and 1 gene.

reaction | equation | compartment | EC | gene rule | PMID
FORMATETHFLIG_RXN_p: FORMATETHFLIG-RXN:Formate--tetrahydrofolate ligase | 0.4 H+ [plastid] + Tetrahydrofolate [plastid] + Formate [plastid] + 0.1 aATP [plastid] + 0.9 ATP [plastid] -> 0.8 ADP [plastid] + 0.7 Pi [cytoplasm] + 0.3 aPi [cytoplasm] + 0.2 aADP [plastid] + 10-FORMYL-THF [plastid] | several | 6.3.4.3 | - | -
METHYLENETHFDEHYDROG_NADP_RXN_c: METHYLENETHFDEHYDROG-NADP-RXN:Methylenetetrahydrofolate dehydrogenase (NADP+) | METHYLENE-THF + NADP -> 5-10-METHENYL-THF + NADPH | cytoplasm | 1.5.1.5 | Glyma.03G065800 | -
METHENYLTHFCYCLOHYDRO_RXN_c: METHENYLTHFCYCLOHYDRO-RXN:Methenyltetrahydrofolate cyclohydrolase | H2O + 5-10-METHENYL-THF -> 10-FORMYL-THF + H+ | cytoplasm | 3.5.4.9 | Glyma.03G065800 or Glyma.03G065800 | -